One carbon pool by folate in an organism or community that the file does not name
Subsystem of SRR9205599.asm1 (Gibbons-Lab/2021_microbiome_course_data), a genome-scale metabolic model of an organism or community that the file does not name. It holds 3 reactions and 4 genes.
The model file names no subsystems; reactions are grouped by the subsystem or pathway that their identifiers have in BiGG, VMH, KEGG or MetaCyc, so a group may be only a fragment of its pathway.

- 7,8-Dihydrofolate + H+ + NADH → NAD+ + 5,6,7,8-Tetrahydrofolate in the cytosol. Dihydrofolate reductase (NAD+) (EC 1.5.1.3), encoded by k141_99_17.
- S Aminomethyldihydrolipoylprotein CH6NS2X + 5,6,7,8-Tetrahydrofolate → Dihydrolipolprotein H2S2X + 5,10-Methylenetetrahydrofolate + Ammonium in the cytosol. Glycine cleavage complex (EC 2.1.2.10), encoded by k141_52_18 or (k141_33_36 and k141_52_18).
- N1-(5-Phospho-D-ribosyl)glycinamide + H2O + 5,10-Methenyltetrahydrofolate → N2-Formyl-N1-(5-phospho-D-ribosyl)glycinamide + 2 H+ + 5,6,7,8-Tetrahydrofolate in the cytosol. FGFT_1, encoded by k141_68_27.